Pathway: Valine, leucine and isoleucine degradation - Lacticaseibacillus paracasei subsp. paracasei 8700:2
KEGG pathway lpi00280
Organism: Lacticaseibacillus paracasei subsp. paracasei 8700:2 (Prokaryotes > Bacteria > Bacilli > Lacticaseibacillus)
Genes are placed on KEGG's reference pathway by orthology. The organism may not use every step.
Class: Metabolism > Amino acid metabolism

## Reactions
L-Leucine <=> 4-Methyl-2-oxopentanoate. L-Leucine + 2-Oxoglutarate <=> 4-Methyl-2-oxopentanoate + L-Glutamate (R01090, EC 2.6.1.42). Catalysed by branched-chain amino acid aminotransferase: LBPG_01957.
4-Methyl-2-oxopentanoate + Thiamin diphosphate => 3-Methyl-1-hydroxybutyl-ThPP. 4-Methyl-2-oxopentanoate + Thiamin diphosphate <=> 3-Methyl-1-hydroxybutyl-ThPP + CO2 (R07601, EC 1.2.4.4). Catalysed by 2-oxoisovalerate dehydrogenase E1 component subunit alpha: LBPG_00384; 2-oxoisovalerate dehydrogenase E1 component subunit beta: LBPG_00385.
3-Methyl-1-hydroxybutyl-ThPP + Enzyme N6-(lipoyl)lysine <=> [Dihydrolipoyllysine-residue (2-methylpropanoyl)transferase] S-(3-methylbutanoyl)dihydrolipoyllysine + Thiamin diphosphate (R07602, EC 1.2.4.4). Catalysed by 2-oxoisovalerate dehydrogenase E1 component subunit alpha: LBPG_00384; 2-oxoisovalerate dehydrogenase E1 component subunit beta: LBPG_00385.
[Dihydrolipoyllysine-residue (2-methylpropanoyl)transferase] S-(3-methylbutanoyl)dihydrolipoyllysine => 3-Methylbutanoyl-CoA + Enzyme N6-(dihydrolipoyl)lysine. 3-Methylbutanoyl-CoA + Enzyme N6-(dihydrolipoyl)lysine <=> CoA + [Dihydrolipoyllysine-residue (2-methylpropanoyl)transferase] S-(3-methylbutanoyl)dihydrolipoyllysine (R04097, EC 2.3.1.168). Catalysed by 2-oxoisovalerate dehydrogenase E2 component (dihydrolipoyl transacylase): LBPG_00386.
Enzyme N6-(dihydrolipoyl)lysine => Enzyme N6-(lipoyl)lysine. Enzyme N6-(dihydrolipoyl)lysine + NAD+ <=> Enzyme N6-(lipoyl)lysine + NADH + H+ (R07618, EC 1.8.1.4). Catalysed by dihydrolipoyl dehydrogenase: LBPG_00518, LBPG_00383.
3-Methyl-2-oxobutanoic acid + Thiamin diphosphate => 2-Methyl-1-hydroxypropyl-ThPP. 3-Methyl-2-oxobutanoic acid + Thiamin diphosphate <=> 2-Methyl-1-hydroxypropyl-ThPP + CO2 (R07599, EC 1.2.4.4). Catalysed by 2-oxoisovalerate dehydrogenase E1 component subunit alpha: LBPG_00384; 2-oxoisovalerate dehydrogenase E1 component subunit beta: LBPG_00385.
2-Methyl-1-hydroxypropyl-ThPP + Enzyme N6-(lipoyl)lysine <=> [Dihydrolipoyllysine-residue (2-methylpropanoyl)transferase] S-(2-methylpropanoyl)dihydrolipoyllysine + Thiamin diphosphate (R07600, EC 1.2.4.4). Catalysed by 2-oxoisovalerate dehydrogenase E1 component subunit alpha: LBPG_00384; 2-oxoisovalerate dehydrogenase E1 component subunit beta: LBPG_00385.
(S)-3-Methyl-2-oxopentanoic acid + Thiamin diphosphate => 2-Methyl-1-hydroxybutyl-ThPP. (S)-3-Methyl-2-oxopentanoic acid + Thiamin diphosphate <=> 2-Methyl-1-hydroxybutyl-ThPP + CO2 (R07603, EC 1.2.4.4). Catalysed by 2-oxoisovalerate dehydrogenase E1 component subunit alpha: LBPG_00384; 2-oxoisovalerate dehydrogenase E1 component subunit beta: LBPG_00385.
Enzyme N6-(lipoyl)lysine + 2-Methyl-1-hydroxybutyl-ThPP => [Dihydrolipoyllysine-residue (2-methylpropanoyl)transferase] S-(2-methylbutanoyl)dihydrolipoyllysine + Thiamin diphosphate. 2-Methyl-1-hydroxybutyl-ThPP + Enzyme N6-(lipoyl)lysine <=> [Dihydrolipoyllysine-residue (2-methylpropanoyl)transferase] S-(2-methylbutanoyl)dihydrolipoyllysine + Thiamin diphosphate (R07604, EC 1.2.4.4). Catalysed by 2-oxoisovalerate dehydrogenase E1 component subunit alpha: LBPG_00384; 2-oxoisovalerate dehydrogenase E1 component subunit beta: LBPG_00385.
[Dihydrolipoyllysine-residue (2-methylpropanoyl)transferase] S-(2-methylbutanoyl)dihydrolipoyllysine => (S)-2-Methylbutanoyl-CoA + Enzyme N6-(dihydrolipoyl)lysine. (S)-2-Methylbutanoyl-CoA + Enzyme N6-(dihydrolipoyl)lysine <=> CoA + [Dihydrolipoyllysine-residue (2-methylpropanoyl)transferase] S-(2-methylbutanoyl)dihydrolipoyllysine (R03174, EC 2.3.1.168). Catalysed by 2-oxoisovalerate dehydrogenase E2 component (dihydrolipoyl transacylase): LBPG_00386.
Acetyl-CoA <=> Acetoacetyl-CoA. 2 Acetyl-CoA <=> CoA + Acetoacetyl-CoA (R00238, EC 2.3.1.9). Catalysed by acetyl-CoA C-acetyltransferase: LBPG_01061.
Acetyl-CoA + Acetoacetyl-CoA => (S)-3-Hydroxy-3-methylglutaryl-CoA. (S)-3-Hydroxy-3-methylglutaryl-CoA + CoA <=> Acetyl-CoA + H2O + Acetoacetyl-CoA (R01978, EC 2.3.3.10). Catalysed by hydroxymethylglutaryl-CoA synthase: LBPG_01059.
[Dihydrolipoyllysine-residue (2-methylpropanoyl)transferase] S-(2-methylpropanoyl)dihydrolipoyllysine => 2-Methylpropanoyl-CoA + Enzyme N6-(dihydrolipoyl)lysine. 2-Methylpropanoyl-CoA + Enzyme N6-(dihydrolipoyl)lysine <=> CoA + [Dihydrolipoyllysine-residue (2-methylpropanoyl)transferase] S-(2-methylpropanoyl)dihydrolipoyllysine (R02662, EC 2.3.1.168). Catalysed by 2-oxoisovalerate dehydrogenase E2 component (dihydrolipoyl transacylase): LBPG_00386.
(S)-3-Hydroxyisobutyrate <=> (S)-Methylmalonate semialdehyde. (S)-3-Hydroxyisobutyrate + NAD+ <=> (S)-Methylmalonate semialdehyde + NADH + H+ (R05066, EC 1.1.1.31). Catalysed by 3-hydroxyisobutyrate dehydrogenase: LBPG_01804.
L-Valine <=> 3-Methyl-2-oxobutanoic acid. L-Valine + 2-Oxoglutarate <=> 3-Methyl-2-oxobutanoic acid + L-Glutamate (R01214, EC 2.6.1.42). Catalysed by branched-chain amino acid aminotransferase: LBPG_01957.
2-Methyl-3-oxopropanoate => Propanoyl-CoA. 2-Methyl-3-oxopropanoate + CoA + NAD+ <=> Propanoyl-CoA + CO2 + NADH + H+ (R00922, EC 1.2.1.27). Catalysed by malonate-semialdehyde dehydrogenase (acetylating) / methylmalonate-semialdehyde dehydrogenase: LBPG_01787.
L-Isoleucine <=> (S)-3-Methyl-2-oxopentanoic acid. L-Isoleucine + 2-Oxoglutarate <=> (S)-3-Methyl-2-oxopentanoic acid + L-Glutamate (R02199, EC 2.6.1.42). Catalysed by branched-chain amino acid aminotransferase: LBPG_01957.
